Pathway: Nucleotide metabolism - Candidatus Nanosynbacter featherlites
KEGG pathway nft01232
Organism: Candidatus Nanosynbacter featherlites (Prokaryotes > Bacteria > Bacteria incertae sedis > Nanosynbacter)
The steps and any description are KEGG's general ones. This genome's genes are matched to them by orthology.
Only part of this genome's gene assignments is listed here.
Class: Pathway map

Reactions
* dUMP => dTMP. dUMP + 5,10-Methylenetetrahydrofolate <=> Dihydrofolate + dTMP (R02101, EC 2.1.1.45). Catalysed by thymidylate synthase: FBF37_02130.
* GMP <=> GDP. ATP + GMP <=> ADP + GDP (R00332, EC 2.7.4.8). Catalysed by guanylate kinase: FBF37_03365.
* dGMP <=> dGDP. ATP + dGMP <=> ADP + dGDP (R02090, EC 2.7.4.8). Catalysed by guanylate kinase: FBF37_03365.
